One subsystem of Path2Models BMID000000141353, a genome-scale metabolic model of Saccharomyces cerevisiae (strain ATCC 204508 / S288c): 9 reactions and 16 genes.
The model assigns no subsystems; reactions are grouped by the KEGG pathway of their KEGG reaction, so a group may be only a fragment of its pathway. Arrows are two-way because the pipeline did not curate directions.

1. Hydrogen selenide:NADP+ oxidoreductase, EC 1.8.1.2, 1.8.1.9
   2 H(+) + 3 H2O + 3 NADP(+) + hydrogen selenide <-> 5 H(+) + selenous acid + 3 NADPH  (intracellular)
   Genes: TRR1 or TRR2
   KEGG R03596

2. Selenomethionine methanethiol-lyase (deaminating), EC 4.4.1.1, 4.4.1.11
   NH4(+) + 2-oxobutanoate + methylselenol <-> L-selenomethionine + H2O  (intracellular)
   Genes: CYS3
   KEGG R04770

3. Selenomethionine:tRNAMet ligase (AMP-forming), EC 6.1.1.10
   diphosphate(3-) + AMP + Sem-tRNA(Met) <-> L-selenomethionine + ATP + tRNA(Met)  (intracellular)
   Genes: MSM1 or MES1
   KEGG R04773

4. 5-methyltetrahydropteroyltri-L-glutamate:L-selenohomocysteine Se-methyltransferase, EC 2.1.1.13, 2.1.1.14
   5 H(+) + L-selenomethionine + tetrahydropteroyltri-L-glutamate(4-) <-> 5 H(+) + selenohomocysteine + 5-methyltetrahydropteroyltri-L-glutamate(4-)  (intracellular)
   Genes: MET6 or MetaCyc_YER091C_MONOMER
   KEGG R09365

5. Selenocystathionine L-homocysteine-lyase (deaminating), EC 4.4.1.8
   2 H(+) + NH4(+) + pyruvate + selenohomocysteine <-> 2 H(+) + L-selenocystathionine + H2O  (intracellular)
   Genes: IRC7 or STR3 or MetaCyc_YFR055W_MONOMER or MetaCyc_YGL184C_MONOMER
   KEGG R04941

6. O-phosphorylhomoserine:selenocysteine Se-(3-amino-3-carboxypropyl)transferase, EC 2.5.1.-, 2.5.1.48
   H(+) + O-phosphonato-L-homoserine(2-) + L-selenocysteine zwitterion <-> H(+) + L-selenocystathionine + phosphate  (intracellular)
   Genes: STR2 or HSU1 or YML082W
   KEGG R04944

7. O4-succinyl-L-homoserine:L-selenocysteine Se-(3-amino-3-carboxypropyl)transferase, EC 2.5.1.48
   H(+) + L-selenocystathionine + succinate(2-) <-> L-selenocysteine zwitterion + O-succinyl-L-homoserinate(1-)  (intracellular)
   Genes: STR2 or HSU1 or YML082W
   KEGG R04946

8. ATP:selenate adenylyltransferase, EC 2.7.7.4
   2 H(+) + selenic acid + ATP <-> 2 H(+) + diphosphate(3-) + adenosine 5'-phosphoselenate  (intracellular)
   Genes: MET3 or MetaCyc_YJR010W_MONOMER
   KEGG R04929

9. methaneselenol:NADP+ oxidoreductase, EC 1.8.1.9
   2 H2O + 2 NADP(+) + methylselenol <-> 2 H(+) + Methylselenic acid + 2 NADPH  (intracellular)
   Genes: TRR1 or TRR2
   KEGG R09372

Genes: TRR1, TRR2, MSM1, MES1, CYS3, STR2, HSU1, YML082W, MET3, MetaCyc_YJR010W_MONOMER, IRC7, STR3, MetaCyc_YFR055W_MONOMER, MetaCyc_YGL184C_MONOMER, MET6, MetaCyc_YER091C_MONOMER

Subsystem: Selenocompound metabolism